Bacteroides vulgatus ERR1022358 (petemeng/metagenomics-best-practices): Nucleotide Metabolism
Organism: an organism or community that the file does not name
3 reactions and 3 genes.
The model file names no subsystems; reactions are grouped by the subsystem or pathway that their identifiers have in BiGG, VMH, KEGG or MetaCyc, so a group may be only a fragment of its pathway.

1. adenylate kinase (Inorganic triphosphate), EC 2.7.4.3
   AMP + triphosphate(5-) <-> ADP + Diphosphate  (cytosol)
   Genes: ERR1022358.contigs.RAST.CDS.746
   MetaNetX MNXR480

2. Phosphoribosylaminoimidazole carboxylase, EC 4.1.1.21
   5-amino-1-(5-phospho-D-ribosyl)imidazole + ATP + Bicarbonate -> 5-amino-1-(5-phospho-D-ribosyl)imidazole-4-carboxylate + ADP + H+ + phosphate  (cytosol)
   Genes: ERR1022358.contigs.RAST.CDS.686 and unknown gene
   MetaNetX MNXR79878

3. CTP Synthase (NH3), EC 6.3.4.2
   ATP + Ammonium + UTP -> ADP + CTP + 2 H+ + phosphate  (cytosol)
   Genes: ERR1022358.contigs.RAST.CDS.2032
   Rhea 16600; KEGG R00571; MetaNetX MNXR96944

Genes: ERR1022358.contigs.RAST.CDS.746, ERR1022358.contigs.RAST.CDS.686, ERR1022358.contigs.RAST.CDS.2032